Degradation of aromatic compounds - Clavibacter michiganensis subsp. insidiosus
KEGG pathway cmh01220
Organism: Clavibacter michiganensis subsp. insidiosus (Prokaryotes > Bacteria > Actinomycetota > Clavibacter)
Genes are placed on KEGG's reference pathway by orthology. The organism may not use every step.
Class: Pathway map

Microorganisms are known to be capable of degrading diverse chemical substances including man-made chemicals in the environment that are mostly aromatic compounds. This diagram illustrates combination patterns of reaction modules for biodegradation of aromatic compounds, consisting of three main types of ring dihydroxylation modules, followed by meta- or ortho-cleavage modules, together with an optional preprocessing module for converting methyl group to carboxyl group on the aromatic ring.

## Reactions
* Catechol => 2-Hydroxymuconate semialdehyde. Catechol + Oxygen <=> 2-Hydroxymuconate semialdehyde (R00816, EC 1.13.11.2). Catalysed by catechol 2,3-dioxygenase: VO01_07765.
* 4-Methylcatechol => 2-Hydroxy-5-methyl-cis,cis-muconic semialdehyde. 4-Methylcatechol + Oxygen <=> 2-Hydroxy-5-methyl-cis,cis-muconic semialdehyde (R05295, EC 1.13.11.2). Catalysed by catechol 2,3-dioxygenase: VO01_07765.
* trans-Cinnamate => cis-3-(3-Carboxyethenyl)-3,5-cyclohexadiene-1,2-diol. trans-Cinnamate + Oxygen + NADH + H+ <=> cis-3-(3-Carboxyethenyl)-3,5-cyclohexadiene-1,2-diol + NAD+ (R06783, EC 1.14.12.19). Catalysed by 3-phenylpropionate/trans-cinnamate dioxygenase ferredoxin component: VO01_07880.
* 2,3-Dihydroxytoluene => 2-Hydroxy-6-keto-2,4-heptadienoate. 2,3-Dihydroxytoluene + Oxygen <=> 2-Hydroxy-6-keto-2,4-heptadienoate (R04089, EC 1.13.11.2). Catalysed by catechol 2,3-dioxygenase: VO01_07765.
* Adipate semialdehyde => Adipate. Adipate semialdehyde + NADP+ + H2O <=> Adipate + NADPH + H+ (R05099, EC 1.2.1.4). Catalysed by NADP-dependent aldehyde dehydrogenase: VO01_12315.
* 3-Vinylcatechol => 2-Hydroxy-6-oxoocta-2,4,7-trienoate. 3-Vinylcatechol + Oxygen <=> 2-Hydroxy-6-oxoocta-2,4,7-trienoate (R05404, EC 1.13.11.2). Catalysed by catechol 2,3-dioxygenase: VO01_07765.
* Phenylpropanoate => cis-3-(Carboxy-ethyl)-3,5-cyclo-hexadiene-1,2-diol. Phenylpropanoate + Oxygen + NADH + H+ <=> cis-3-(Carboxy-ethyl)-3,5-cyclo-hexadiene-1,2-diol + NAD+ (R06782, EC 1.14.12.19). Catalysed by 3-phenylpropionate/trans-cinnamate dioxygenase ferredoxin component: VO01_07880.
* 1-Hydroxymethylnaphthalene => 1-Naphthaldehyde. 1-Hydroxymethylnaphthalene + NAD+ <=> 1-Naphthaldehyde + NADH + H+ (R06917, EC 1.1.1.1). Catalysed by alcohol dehydrogenase, propanol-preferring: VO01_05225, VO01_09880.
* (2-Naphthyl)methanol => 2-Naphthaldehyde. (2-Naphthyl)methanol + NAD+ <=> 2-Naphthaldehyde + NADH + H+ (R06927, EC 1.1.1.1). Catalysed by alcohol dehydrogenase, propanol-preferring: VO01_05225, VO01_09880.
